One subsystem of Lactobacillus rhamnosus strain Lrh24 (Tjmoutinho/Lactobacillus), a genome-scale metabolic model of Lacticaseibacillus rhamnosus: 18 reactions and 25 genes.
The model file names no subsystems; reactions are grouped by the subsystem or pathway that their identifiers have in BiGG, VMH, KEGG or MetaCyc, so a group may be only a fragment of its pathway.

reaction | equation | compartment | EC | gene rule | PMID
beta-D-Glucose:NAD+ 1-oxoreductase | NAD + beta-D-Glucose ⇌ NADH + H+ + Gluconolactone | cytosol | 1.1.1.118, 1.1.1.47 | 47715_._162_._peg_._977 or 47715_._162_._peg_._977 | -
beta-D-Glucose:NADP+ 1-oxoreductase | NADP + beta-D-Glucose ⇌ NADPH + H+ + Gluconolactone | cytosol | 1.1.1.119, 1.1.1.47 | 47715_._162_._peg_._977 or 47715_._162_._peg_._977 | -
ATP:D-ribose 5-phosphotransferase | ATP + D-Ribose ⇌ ADP + H+ + ribose-5-phosphate | cytosol | 2.7.1.15 | 47715_._162_._peg_._1086 | -
ATP:D-ribose-5-phosphate diphosphotransferase | ATP + ribose-5-phosphate ⇌ AMP + H+ + PRPP | cytosol | 2.7.6.1 | 47715_._162_._peg_._216 or 47715_._162_._peg_._83 | -
D-Ribose 1,5-phosphomutase | Ribose 1-phosphate ⇌ ribose-5-phosphate | cytosol | 5.4.2.2, 5.4.2.7 | (47715_._162_._peg_._2545 or 47715_._162_._peg_._860) or 47715_._162_._peg_._498 | -
ATP:2-dehydro-3-deoxy-D-gluconate 6-phosphotransferase | ATP + 2-keto-3-deoxygluconate ⇌ ADP + H+ + 2-Keto-3-deoxy-6-phosphogluconate | cytosol | 2.7.1.178, 2.7.1.45 | 47715_._162_._peg_._1094 or 47715_._162_._peg_._2283 | -
2-dehydro-3-deoxy-D-gluconate-6-phosphate D-glyceraldehyde-3-phosphate-lyase | 2-Keto-3-deoxy-6-phosphogluconate ⇌ Pyruvate + Glyceraldehyde3-phosphate | cytosol | 4.1.2.-, 4.1.2.14 | (47715_._162_._peg_._1813 or 47715_._162_._peg_._2717 or 47715_._162_._peg_._2746 or 47715_._162_._peg_._2747) and (47715_._162_._peg_._2717 or 47715_._162_._peg_._2747) | -
sedoheptulose-7-phosphate:D-glyceraldehyde-3-phosphate glyceronetransferase | Glyceraldehyde3-phosphate + Sedoheptulose7-phosphate ⇌ D-fructose-6-phosphate + D-Erythrose4-phosphate | cytosol | 2.2.1.2 | 47715_._162_._peg_._2637 | -
2-deoxy-D-ribose-5-phosphate acetaldehyde-lyase (D-glyceraldehyde-3-phosphate-forming) | deoxyribose-5-phosphate ⇌ Acetaldehyde + Glyceraldehyde3-phosphate | cytosol | 4.1.2.4 | 47715_._162_._peg_._2198 or 47715_._162_._peg_._861 | -
ATP:(R)-glycerate 2-phosphotransferase | ATP + Glycerate ⇌ ADP + H+ + 2-Phospho-D-glycerate | cytosol | 2.7.1.-, 2.7.1.165, 2.7.1.31 | 47715_._162_._peg_._1329 | -
2-Deoxy-D-ribose 1-phosphate 1,5-phosphomutase | deoxyribose-1-phosphate ⇌ deoxyribose-5-phosphate | cytosol | 5.4.2.7 | 47715_._162_._peg_._2545 or 47715_._162_._peg_._860 | -
Deoxyribokinase | ADP + H+ + deoxyribose-5-phosphate ⇌ ATP + Thyminose | cytosol | 2.7.1.15 | 47715_._162_._peg_._1086 | -
ATP:D-Gluconate 6-phosphotransferase | ATP + GLCN ⇌ ADP + H+ + 6-Phospho-D-gluconate | cytosol | 2.7.1.12 | 47715_._162_._peg_._2734 or 47715_._162_._peg_._2734 | -
6-Phospho-D-gluconate:NADP+ 2-oxidoreductase (decarboxylating) | NADP + 6-Phospho-D-gluconate → NADPH + CO2 + D-Ribulose5-phosphate | cytosol | 1.1.1.351, 1.1.1.44 | 47715_._162_._peg_._2733 or 47715_._162_._peg_._340 | -
D-Ribulose-5-phosphate 3-epimerase | D-Ribulose5-phosphate ⇌ D-Xylulose5-phosphate | cytosol | 5.1.3.1 | 47715_._162_._peg_._1337 or 47715_._162_._peg_._1864 | -
D-Xylulose 5-phosphate D-glyceraldehyde-3-phosphate-lyase (adding phosphate; acetyl-phosphate-forming) | Phosphate + D-Xylulose5-phosphate → H2O + Glyceraldehyde3-phosphate + Acetylphosphate | cytosol | 4.1.2.22, 4.1.2.9 | 47715_._162_._peg_._790 | -
beta-D-Glucose-6-phosphate:NADP+ 1-oxoreductase | NADP + beta-D-Glucose 6-phosphate ⇌ NADPH + H+ + 6-phospho-D-glucono-1-5-lactone | cytosol | 1.1.1.49 | 47715_._162_._peg_._1245 | -
6-Phospho-D-glucono-1,5-lactone lactonohydrolase | H2O + 6-phospho-D-glucono-1-5-lactone → H+ + 6-Phospho-D-gluconate | cytosol | 3.1.1.31 | 47715_._162_._peg_._719 | -

Subsystem: Pentose phosphate pathway